One subsystem of Path2Models BMID000000140966, a genome-scale metabolic model of Chloroflexus aurantiacus (strain ATCC 29366 / DSM 635 / J-10-fl): 15 reactions and 34 genes.
The model assigns no subsystems; reactions are grouped by the KEGG pathway of their KEGG reaction, so a group may be only a fragment of its pathway. Arrows are two-way because the pipeline did not curate directions.

1. Acetyl-CoA:acetyl-CoA C-acetyltransferase, EC 2.3.1.16, 2.3.1.9
   CoA + acetoacetyl-CoA(4-) <-> 2 acetyl-CoA(4-)  (intracellular)
   Genes: Caur_0234 or Caur_1461 or Caur_1540
   KEGG R00238

2. Acetyl-CoA:carbon-dioxide ligase (ADP-forming), EC 6.4.1.2
   H(+) + malonyl-CoA(5-) + ADP + phosphate <-> acetyl-CoA(4-) + ATP + bicarbonate  (intracellular)
   Genes: Caur_1647 or Caur_1648 or Caur_3421 or Caur_3739 or Caur_1378
   KEGG R00742

3. Propanoyl-CoA:carbon-dioxide ligase (ADP-forming), EC 6.4.1.3
   H(+) + (S)-methylmalonyl-CoA(5-) + ADP + phosphate <-> ATP + bicarbonate + propionyl-CoA(4-)  (intracellular)
   Genes: Caur_2034
   KEGG R01859

4. Propionyladenylate:CoA propionyltransferase, EC 6.2.1.1, 6.2.1.17
   H(+) + AMP + propionyl-CoA(4-) <-> CoA + propanoyl-AMP(1-)  (intracellular)
   Genes: Caur_0002 or Caur_0003
   KEGG R00926

5. ATP:propanoate adenylyltransferase, EC 2.8.3.1, 6.2.1.1, 6.2.1.17
   H(+) + ATP + propionate <-> diphosphate(3-) + propanoyl-AMP(1-)  (intracellular)
   Genes: Caur_0002 or Caur_0003
   KEGG R01354

6. 3-Hydroxypropionyl-CoA hydro-lyase, EC 4.2.1.116, 4.2.1.17
   H2O + acryloyl-CoA(4-) <-> 3-hydroxypropanoyl-CoA(4-)  (intracellular)
   Genes: Caur_0101 or Caur_0613 or MetaCyc_GIXU_102_MONOMER
   KEGG R03045

7. 2-Hydroxybutyrate:NAD+ oxidoreductase, EC 1.1.1.27
   H(+) + NADH(2-) + 2-oxobutanoate <-> 2-hydroxybutyrate + NAD(+)  (intracellular)
   Genes: Caur_1675
   KEGG R01000

8. Propane-1,3-diol:NAD+ 1-oxidoreductase, EC 1.1.1.1, 1.1.1.202
   H(+) + NADH(2-) + propanal <-> propan-1-ol + NAD(+)  (intracellular)
   Genes: MetaCyc_GIXU_32_MONOMER or MetaCyc_GIXU_159_MONOMER or MetaCyc_GIXU_420_MONOMER or MetaCyc_GIXU_1130_MONOMER or MetaCyc_GIXU_1989_MONOMER or MetaCyc_GIXU_2855_MONOMER or MetaCyc_GIXU_3226_MONOMER or MetaCyc_GIXU_3895_MONOMER
   KEGG R02377

9. 3-oxopropanoate:NADP+ oxidoreductase (CoA-malonylating), EC 1.2.1.-, 1.2.1.18, 1.2.1.75
   H(+) + malonyl-CoA(5-) + NADPH <-> CoA + 3-oxopropanoate + NADP(+)  (intracellular)
   Genes: Caur_2614
   KEGG R00740

10. beta-alanine:2-oxoglutarate aminotransferase, EC 2.6.1.19, 2.6.1.55
   3-oxopropanoate + L-glutamate <-> beta-alanine zwitterion + 2-oxoglutarate  (intracellular)
   Genes: Caur_3362
   KEGG R00908

11. L-Alanine:3-oxopropanoate aminotransferase, EC 2.6.1.18
   3-oxopropanoate + L-alanine zwitterion <-> beta-alanine zwitterion + pyruvate  (intracellular)
   Genes: Caur_3362
   KEGG R00907

12. Succinate:CoA ligase (ADP-forming), EC 6.2.1.4, 6.2.1.5
   ADP + phosphate + succinyl-CoA(5-) <-> CoA + succinate(2-) + ATP  (intracellular)
   Genes: Caur_0702 or Caur_1121 or Caur_0178 or Caur_0179
   KEGG R00405

13. Succinate:CoA ligase (GDP-forming), EC 6.2.1.4
   H(+) + CoA + succinate(2-) + GTP <-> GDP(2-) + phosphate + succinyl-CoA(5-)  (intracellular)
   Genes: Caur_0702 or Caur_1121
   KEGG R00432

14. (R)-Methylmalonyl-CoA CoA-carbonylmutase, EC 5.4.99.2
   succinyl-CoA(5-) <-> (R)-methylmalonyl-CoA(5-)  (intracellular)
   Genes: Caur_0042 or Caur_1844 or Caur_2508 or Caur_2509
   KEGG R00833

15. Methylmalonyl-CoA epimerase, EC 5.1.99.1
   (R)-methylmalonyl-CoA(5-) <-> (S)-methylmalonyl-CoA(5-)  (intracellular)
   Genes: Caur_3037
   KEGG R02765

Subsystem: Propanoate metabolism